One subsystem of AGORA2 Shigella flexneri K 304, a genome-scale metabolic model of Shigella flexneri K 304, version 2.01: 11 reactions and 9 genes.

- apoprotein + CoA -> acyl carrier protein + H+ + adenosine 3,5-bismonophosphate(4-) in the cytosol. acyl-carrier protein synthase (EC 2.7.8.7), encoded by SFK304_RS13900.
- 3-methyl-2-oxobutanoate + H2O + 5,10-Methylenetetrahydrofolate -> 2-Dehydropantoate + 5,6,7,8-Tetrahydrofolate in the cytosol. 3-methyl-2-oxobutanoate hydroxymethyltransferase (EC 2.1.2.11), encoded by 766149.3.246.peg.
- 2-Dehydropantoate + H+ + NADPH -> NADP+ + (R)-Pantoate in the cytosol. 2-dehydropantoate 2-reductase (EC 1.1.1.169), encoded by 766149.3.495.peg.
- beta-alanine + ATP + (R)-Pantoate -> AMP + H+ + (R)-Pantothenate + Diphosphate in the cytosol. pantothenate synthase (EC 6.3.2.1), encoded by 766149.3.245.peg.
- ATP + (R)-Pantothenate -> D-4-Phosphopantothenate + ADP + H+ in the cytosol. Pantothenate Kinase (EC 2.7.1.33), encoded by 766149.3.4124_7.peg.
- D-4-Phosphopantothenate + ATP + L-cysteine -> N-((R)-4-Phosphopantothenoyl)-L-cysteine + AMP + H+ + Diphosphate in the cytosol. Phosphopantothenate-Cysteine Ligase (EC 6.3.2.-, 6.3.2.5), encoded by SFK304_RS23185.
- N-((R)-4-Phosphopantothenoyl)-L-cysteine + H+ -> CO2 + Pantetheine 4-phosphate in the cytosol. Phosphopantothenoylcysteine Decarboxylase (EC 4.1.1.36), encoded by 766149.3.4683.peg.
- ATP + H+ + Pantetheine 4-phosphate -> Dephospho-CoA + Diphosphate in the cytosol. Phosphopantetheine Adenylyltransferase (Ec 2.7.7.3), encoded by 766149.3.4688_15.peg.
- ATP + Dephospho-CoA -> ADP + CoA + H+ in the cytosol. Dephospho Coenzyme A Kinase (EC 2.7.1.24), encoded by 766149.3.212_12.peg.
- ATP + pantetheine <-> ADP + H+ + Pantetheine 4-phosphate in the cytosol. ATP:Pantothenate 4-Phosphotransferase (EC 2.7.1.33), encoded by 766149.3.4124_7.peg.
- D-4-Phosphopantothenate + CTP + L-cysteine -> N-((R)-4-Phosphopantothenoyl)-L-cysteine + CMP + H+ + Diphosphate in the cytosol. (R)-4-Phosphopantothenate:L-Cysteine Ligase Ec:6.3.2.5, encoded by 766149.3.4683.peg.

Genes: SFK304_RS13900, 766149.3.212_12.peg, 766149.3.495.peg, 766149.3.246.peg, 766149.3.245.peg, 766149.3.4124_7.peg, 766149.3.4683.peg, SFK304_RS23185, 766149.3.4688_15.peg

Subsystem: CoA synthesis